One subsystem of SRR9205563.asm1 (Gibbons-Lab/2021_microbiome_course_data), a genome-scale metabolic model of an organism or community that the file does not name: 3 reactions and 2 genes.
The model file names no subsystems; reactions are grouped by the subsystem or pathway that their identifiers have in BiGG, VMH, KEGG or MetaCyc, so a group may be only a fragment of its pathway.

reaction | equation | compartment | EC | gene rule | PMID
Amidase | Acetamide + H2O -> Acetate + Ammonium | cytosol | 3.5.1.4 | k141_59_425 | -
Choline dehydrogenase | Choline + NAD+ -> Betaine aldehyde + H+ + NADH | cytosol | 1.1.1.1 | k141_18_89 | -
NH4OH dissociation | H+ + Ammonium hydroxide <-> H2O + Ammonium | cytosol | - | - | -

Genes: k141_59_425, k141_18_89

Subsystem: Other Amino Acid Metabolism